Organism: Mus musculus
Category: Metabolic
Propagated by homology from PW041300

## Summary
A triglyceride (TG, triacylglycerol, TAG, or triacylglyceride) is an ester derived from glycerol and three fatty acids. Triglycerides are the main constituents of body fat in humans and other animals, as well as vegetable fat. They are also present in the blood to enable the bidirectional transference of adipose fat and blood glucose from the liver, and are a major component of human skin oils. (Wikipedia) De novo biosynthesis of triglycerides is also known as the phosphatidic acid pathway, and it is mainly associated with the liver and adipose tissue. All membrane-localized enzymes are coloured dark green in the image. First, dihydroxyacetone phosphate (or glycerone phosphate) from glycolysis is used by the cytosolic enzyme glycerol-3-phosphate dehydrogenase [NAD(+)] to synthesize sn-glycerol 3-phosphate. Second, the mitochondrial outer membrane enzyme glycerol-3-phosphate acyltransferase esterifies an acyl-group to the sn-1 position of sn-glycerol 3-phosphate to form 1-acyl-sn-glycerol 3-phosphate (lysophosphatidic acid or LPA). The next three steps are localized to the endoplasmic reticulum membrane. The enzyme 1-acyl-sn-glycerol-3-phosphate acyltransferase converts LPA into phosphatidic acid (1,2-diacyl-sn-glycerol 3-phosphate) by esterifying an acyl-group to the sn-2 position of the glycerol backbone. Next, magnesium-dependent phosphatidate phosphatase catalyzes the conversion of phosphatidic acid into diacylglycerol. Last, the enzyme diacylglycerol O-acyltransferase synthesizes triacylglycerol from diacylglycerol and a fatty acyl-CoA.

## Reactions among these elements
1. Dihydroxyacetone phosphate + NADH => Glycerol 3-phosphate + NAD; catalysed by Glycerol-3-phosphate dehydrogenase [NAD(+)], cytoplasmic (Gpd1)
2. Isoeicosanoyl-CoA + Glycerol 3-phosphate => Coenzyme A + LysoPA(i-20:0/0:0); catalysed by Glycerol-3-phosphate acyltransferase (Gpam)
3. LysoPA(i-20:0/0:0) + Isotridecanoyl-CoA => Coenzyme A + PA(i-20:0/i-13:0); catalysed by 1-Acyl-sn-glycerol-3-phosphate acyltransferase (Agpat2)
4. PA(i-20:0/i-13:0) + Water => DG(i-20:0/i-13:0/0:0) + Phosphate; catalysed by Phosphatidate phosphatase (Lpin1)
5. DG(i-20:0/i-13:0/0:0) + Nonadecanoyl-CoA => TG(i-20:0/i-13:0/19:0) + Coenzyme A; catalysed by Diacylglycerol O-acyltransferase

## Proteins
Glycerol-3-phosphate dehydrogenase [NAD(+)], cytoplasmic (Gpd1, P13707)

## Metabolites
Coenzyme A; DG(i-20:0/i-13:0/0:0); Dihydroxyacetone phosphate; Glycerol 3-phosphate; Hydrogen Ion; Isoeicosanoyl-CoA; Isotridecanoyl-CoA; LysoPA(i-20:0/0:0); NAD; NADH; Nonadecanoyl-CoA; PA(i-20:0/i-13:0); Phosphate; TG(i-20:0/i-13:0/19:0); Water

Pathway: De Novo Triacylglycerol Biosynthesis TG(i-20:0/i-13:0/19:0) (PW149515)